A KEGG organism pathway
Organism: Cupriavidus malaysiensis (Prokaryotes > Bacteria > Betaproteobacteria > Cupriavidus)
Projected from a reference pathway through KEGG orthologs, so not all of it need apply to this organism.
Only part of this genome's gene assignments is listed here.

Reaction sequence 1:
1. Acetyl-CoA + Oxaloacetate <=> Citrate. Citrate + CoA <=> Acetyl-CoA + H2O + Oxaloacetate (R00351, EC 2.3.3.1, 2.3.3.5). Catalysed by citrate synthase: BKK80_15870, BKK80_28425, BKK80_30010; 2-methylcitrate synthase: BKK80_10575, BKK80_15915.
2. Citrate => Isocitrate. Citrate <=> cis-Aconitate + H2O (R01325, EC 4.2.1.3). Catalysed by aconitate hydratase: BKK80_15930; aconitate hydratase 2 / 2-methylisocitrate dehydratase: BKK80_31940. Then: Isocitrate <=> cis-Aconitate + H2O (R01900, EC 4.2.1.3). Catalysed by aconitate hydratase: BKK80_15930; aconitate hydratase 2 / 2-methylisocitrate dehydratase: BKK80_31940. Alternatively: Citrate <=> Isocitrate (R01324, EC 4.2.1.3). Catalysed by aconitate hydratase: BKK80_15930; aconitate hydratase 2 / 2-methylisocitrate dehydratase: BKK80_31940.
3. Isocitrate => 2-Oxoglutarate. Isocitrate + NADP+ <=> Oxalosuccinate + NADPH + H+ (R01899, EC 1.1.1.42). Catalysed by isocitrate dehydrogenase: BKK80_17700, BKK80_24610. Then: Oxalosuccinate <=> 2-Oxoglutarate + CO2 (R00268, EC 1.1.1.42). Catalysed by isocitrate dehydrogenase: BKK80_17700, BKK80_24610. Alternatively: Isocitrate + NADP+ <=> 2-Oxoglutarate + CO2 + NADPH + H+ (R00267, EC 1.1.1.42). Catalysed by isocitrate dehydrogenase: BKK80_17700, BKK80_24610.
4. 2-Oxoglutarate + Enzyme N6-(lipoyl)lysine => [Dihydrolipoyllysine-residue succinyltransferase] S-succinyldihydrolipoyllysine. 2-Oxoglutarate + Thiamin diphosphate <=> 3-Carboxy-1-hydroxypropyl-ThPP + CO2 (R00621, EC 1.2.4.2). Catalysed by 2-oxoglutarate dehydrogenase E1 component: BKK80_14565. Then: 3-Carboxy-1-hydroxypropyl-ThPP + Enzyme N6-(lipoyl)lysine <=> [Dihydrolipoyllysine-residue succinyltransferase] S-succinyldihydrolipoyllysine + Thiamin diphosphate (R03316, EC 1.2.4.2). Catalysed by 2-oxoglutarate dehydrogenase E1 component: BKK80_14565. Alternatively: 2-Oxoglutarate + Enzyme N6-(lipoyl)lysine <=> [Dihydrolipoyllysine-residue succinyltransferase] S-succinyldihydrolipoyllysine + CO2 (R01700, EC 1.2.4.2). Catalysed by 2-oxoglutarate dehydrogenase E1 component: BKK80_14565.
5. [Dihydrolipoyllysine-residue succinyltransferase] S-succinyldihydrolipoyllysine => Succinyl-CoA + Enzyme N6-(dihydrolipoyl)lysine. Succinyl-CoA + Enzyme N6-(dihydrolipoyl)lysine <=> CoA + [Dihydrolipoyllysine-residue succinyltransferase] S-succinyldihydrolipoyllysine (R02570, EC 2.3.1.61). Catalysed by 2-oxoglutarate dehydrogenase E2 component (dihydrolipoamide succinyltransferase): BKK80_14560.
6. Enzyme N6-(dihydrolipoyl)lysine => Enzyme N6-(lipoyl)lysine. Enzyme N6-(dihydrolipoyl)lysine + NAD+ <=> Enzyme N6-(lipoyl)lysine + NADH + H+ (R07618, EC 1.8.1.4). Catalysed by dihydrolipoyl dehydrogenase: BKK80_13110, BKK80_14555, BKK80_29170, BKK80_31530.
7. Succinyl-CoA <=> Succinate. ATP + Succinate + CoA <=> ADP + Orthophosphate + Succinyl-CoA (R00405, EC 6.2.1.5). Catalysed by succinyl-CoA synthetase alpha subunit: BKK80_04680; succinyl-CoA synthetase beta subunit: BKK80_04675. Alternatively: Succinyl-CoA + Acetate <=> Acetyl-CoA + Succinate (R10343, EC 2.8.3.18). Catalysed by succinyl-CoA:acetate CoA-transferase: BKK80_13220.
8. Succinate <=> Fumarate. Quinone + Succinate <=> Hydroquinone + Fumarate (R02164, EC 1.3.5.1). Catalysed by succinate dehydrogenase flavoprotein subunit: BKK80_15885; succinate dehydrogenase iron-sulfur subunit: BKK80_15880; succinate dehydrogenase cytochrome b subunit: BKK80_15895; succinate dehydrogenase membrane anchor subunit: BKK80_15890.
9. Fumarate <=> (S)-Malate. (S)-Malate <=> Fumarate + H2O (R01082, EC 4.2.1.2). Catalysed by fumarate hydratase, class I: BKK80_15410; fumarate hydratase, class II: fumC (BKK80_21450), BKK80_34475.
10. (S)-Malate <=> Oxaloacetate. (S)-Malate + NAD+ <=> Oxaloacetate + NADH + H+ (R00342, EC 1.1.1.37). Catalysed by malate dehydrogenase: BKK80_15905.

Reaction sequence 2:
1. Oxaloacetate + Propanoyl-CoA <=> 2-Methylcitrate. 2-Methylcitrate + CoA <=> Propanoyl-CoA + Oxaloacetate + H2O (R00931, EC 2.3.3.5). Catalysed by 2-methylcitrate synthase: BKK80_10575, BKK80_15915.
2. 2-Methylcitrate => 2-Methyl-trans-aconitate. 2-Methylcitrate <=> 2-Methyl-trans-aconitate + H2O (R11263, EC 4.2.1.117). Catalysed by 2-methylcitrate dehydratase (2-methyl-trans-aconitate forming): BKK80_10570.
3. 2-Methyl-trans-aconitate <=> (Z)-But-2-ene-1,2,3-tricarboxylate (R11264, EC 5.3.3.-). Catalysed by 2-methylaconitate isomerase: BKK80_09220, BKK80_10565.
- Alternative to steps 2-3: 2-Methylcitrate => (Z)-But-2-ene-1,2,3-tricarboxylate. 2-Methylcitrate <=> (Z)-But-2-ene-1,2,3-tricarboxylate + H2O (R04424, EC 4.2.1.79). Catalysed by 2-methylcitrate dehydratase: BKK80_15925, BKK80_31710.
4. (Z)-But-2-ene-1,2,3-tricarboxylate <=> (2S,3R)-3-Hydroxybutane-1,2,3-tricarboxylate. (2S,3R)-3-Hydroxybutane-1,2,3-tricarboxylate <=> (Z)-But-2-ene-1,2,3-tricarboxylate + H2O (R04425, EC 4.2.1.99). Catalysed by aconitate hydratase 2 / 2-methylisocitrate dehydratase: BKK80_31940; aconitate hydratase A / 2-methylisocitrate dehydratase: BKK80_15930.
5. (2S,3R)-3-Hydroxybutane-1,2,3-tricarboxylate <=> Succinate. (2S,3R)-3-Hydroxybutane-1,2,3-tricarboxylate <=> Pyruvate + Succinate (R00409, EC 4.1.3.30). Catalysed by isocitrate/methylisocitrate lyase: BKK80_14110, BKK80_33565; methylisocitrate lyase: BKK80_10580.
6. Succinate <=> Fumarate. Reaction R02164 (BKK80_15885, BKK80_15880, BKK80_15895, BKK80_15890), as in step 8 of reaction sequence 1.
7. Fumarate <=> (S)-Malate. Reaction R01082 (BKK80_15410, fumC, BKK80_34475), as in step 9 of reaction sequence 1.
8. (S)-Malate <=> Oxaloacetate. Reaction R00342 (BKK80_15905), as in step 10 of reaction sequence 1.

Reaction sequence 3:
1. Glycerone phosphate <=> D-Glyceraldehyde 3-phosphate. D-Glyceraldehyde 3-phosphate <=> Glycerone phosphate (R01015, EC 5.3.1.1). Catalysed by triosephosphate isomerase (TIM): BKK80_07220.
2. D-Glyceraldehyde 3-phosphate <=> 3-Phospho-D-glyceroyl phosphate. D-Glyceraldehyde 3-phosphate + Orthophosphate + NAD+ <=> 3-Phospho-D-glyceroyl phosphate + NADH + H+ (R01061, EC 1.2.1.12). Catalysed by glyceraldehyde 3-phosphate dehydrogenase (phosphorylating): BKK80_10695, BKK80_18135.
3. 3-Phospho-D-glyceroyl phosphate <=> 3-Phospho-D-glycerate. ATP + 3-Phospho-D-glycerate <=> ADP + 3-Phospho-D-glyceroyl phosphate (R01512, EC 2.7.2.3). Catalysed by phosphoglycerate kinase: BKK80_04775.
4. 3-Phospho-D-glycerate <=> 2-Phospho-D-glycerate. 2-Phospho-D-glycerate <=> 3-Phospho-D-glycerate (R01518, EC 5.4.2.11). Catalysed by 2,3-bisphosphoglycerate-dependent phosphoglycerate mutase: gpmA (BKK80_03410); 2,3-bisphosphoglycerate-dependent phosphoglycerate mutase: BKK80_04190.
5. 2-Phospho-D-glycerate <=> Phosphoenolpyruvate. 2-Phospho-D-glycerate <=> Phosphoenolpyruvate + H2O (R00658, EC 4.2.1.11). Catalysed by enolase 1/2/3: BKK80_08070.
6. Phosphoenolpyruvate => Pyruvate. ATP + Pyruvate <=> ADP + Phosphoenolpyruvate (R00200, EC 2.7.1.40). Catalysed by pyruvate kinase: BKK80_00400, BKK80_04780, BKK80_21535.

Reaction sequence 4:
1. D-Fructose 6-phosphate + D-Glyceraldehyde 3-phosphate <=> D-Erythrose 4-phosphate + D-Xylulose 5-phosphate (R01067, EC 2.2.1.1). Catalysed by transketolase: BKK80_16960, BKK80_16965, BKK80_18140.
2. D-Erythrose 4-phosphate + D-Fructose 6-phosphate <=> Sedoheptulose 7-phosphate + D-Glyceraldehyde 3-phosphate. Sedoheptulose 7-phosphate + D-Glyceraldehyde 3-phosphate <=> D-Erythrose 4-phosphate + D-Fructose 6-phosphate (R08575, EC 2.2.1.2). Catalysed by transaldolase: BKK80_14675.
3. Sedoheptulose 7-phosphate + D-Glyceraldehyde 3-phosphate <=> D-Ribose 5-phosphate + D-Xylulose 5-phosphate (R01641, EC 2.2.1.1). Catalysed by transketolase: BKK80_16960, BKK80_16965, BKK80_18140.
4. D-Xylulose 5-phosphate <=> D-Ribulose 5-phosphate. D-Ribulose 5-phosphate <=> D-Xylulose 5-phosphate (R01529, EC 5.1.3.1). Catalysed by ribulose-phosphate 3-epimerase: BKK80_18805.
5. D-Ribulose 5-phosphate <=> D-Ribose 5-phosphate. D-Ribose 5-phosphate <=> D-Ribulose 5-phosphate (R01056, EC 5.3.1.6). Catalysed by ribose 5-phosphate isomerase A: BKK80_14670.

Reaction sequence 5:
1. Acetyl-CoA + Oxaloacetate <=> Citrate. Reaction R00351 (BKK80_15870, BKK80_28425, BKK80_30010, BKK80_10575, BKK80_15915), as in step 1 of reaction sequence 1.
2. Citrate => cis-Aconitate. Reaction R01325 (BKK80_15930, BKK80_31940), as in step 2 of reaction sequence 1.
3. cis-Aconitate => Isocitrate. Reaction R01900 (BKK80_15930, BKK80_31940), as in step 2 of reaction sequence 1.
4. Isocitrate => Glyoxylate. Isocitrate <=> Succinate + Glyoxylate (R00479, EC 4.1.3.1). Catalysed by isocitrate/methylisocitrate lyase: BKK80_14110, BKK80_33565.
5. Acetyl-CoA + Glyoxylate <=> (S)-Malate. (S)-Malate + CoA <=> Acetyl-CoA + H2O + Glyoxylate (R00472, EC 2.3.3.9). Catalysed by malate synthase: BKK80_14085.
6. (S)-Malate <=> Oxaloacetate. Reaction R00342 (BKK80_15905), as in step 10 of reaction sequence 1.

Reaction sequence 6:
1. beta-D-Glucose 6-phosphate => D-Glucono-1,5-lactone 6-phosphate. beta-D-Glucose 6-phosphate + NADP+ <=> D-Glucono-1,5-lactone 6-phosphate + NADPH + H+ (R02736, EC 1.1.1.363, 1.1.1.49). Catalysed by glucose-6-phosphate 1-dehydrogenase: BKK80_20000, BKK80_31095.
2. D-Glucono-1,5-lactone 6-phosphate => 6-Phospho-D-gluconate. D-Glucono-1,5-lactone 6-phosphate + H2O <=> 6-Phospho-D-gluconate (R02035, EC 3.1.1.31). Catalysed by 6-phosphogluconolactonase: BKK80_19995.
3. 6-Phospho-D-gluconate => 2-Dehydro-3-deoxy-6-phospho-D-gluconate. 6-Phospho-D-gluconate <=> 2-Dehydro-3-deoxy-6-phospho-D-gluconate + H2O (R02036, EC 4.2.1.12). Catalysed by phosphogluconate dehydratase: BKK80_08020, BKK80_20020.
4. 2-Dehydro-3-deoxy-6-phospho-D-gluconate <=> D-Glyceraldehyde 3-phosphate + Pyruvate (R05605, EC 4.1.2.14). Catalysed by 2-dehydro-3-deoxyphosphogluconate aldolase / (4S)-4-hydroxy-2-oxoglutarate aldolase: BKK80_25800.

Reaction sequence 7:
1. Glycine + Lipoylprotein <=> [Protein]-S8-aminomethyldihydrolipoyllysine + CO2 (R03425, EC 1.4.4.2). Catalysed by glycine cleavage system P protein (glycine dehydrogenase): BKK80_00555.
2. [Protein]-S8-aminomethyldihydrolipoyllysine + Tetrahydrofolate <=> Dihydrolipoylprotein + 5,10-Methylenetetrahydrofolate + Ammonia (R04125, EC 2.1.2.10). Catalysed by glycine cleavage system T protein (aminomethyltransferase): BKK80_00545.
3. Dihydrolipoylprotein => Lipoylprotein. Dihydrolipoylprotein + NAD+ <=> Lipoylprotein + NADH + H+ (R03815, EC 1.8.1.4). Catalysed by dihydrolipoyl dehydrogenase: BKK80_13110, BKK80_14555, BKK80_29170, BKK80_31530.
4. From the substrate of step 2: Glycine + Tetrahydrofolate => Ammonia + 5,10-Methylenetetrahydrofolate. Glycine + Tetrahydrofolate + NAD+ <=> 5,10-Methylenetetrahydrofolate + Ammonia + CO2 + NADH + H+ (R01221, EC 1.4.1.27). Catalysed by glycine cleavage system P protein (glycine dehydrogenase): BKK80_00555; dihydrolipoyl dehydrogenase: BKK80_13110, BKK80_14555, BKK80_29170, BKK80_31530; glycine cleavage system T protein (aminomethyltransferase): BKK80_00545; glycine cleavage system H protein: BKK80_00550.

Reaction sequence 8:
1. 3-Phospho-D-glycerate => 3-Phosphonooxypyruvate. 3-Phospho-D-glycerate + NAD+ <=> 3-Phosphonooxypyruvate + NADH + H+ (R01513, EC 1.1.1.95). Catalysed by D-3-phosphoglycerate dehydrogenase / 2-oxoglutarate reductase: BKK80_01030, BKK80_23745, BKK80_28010, BKK80_31450.
2. 3-Phosphonooxypyruvate => O-Phospho-L-serine. O-Phospho-L-serine + 2-Oxoglutarate <=> 3-Phosphonooxypyruvate + L-Glutamate (R04173, EC 2.6.1.52). Catalysed by phosphoserine aminotransferase: BKK80_06345, BKK80_31770.
3. O-Phospho-L-serine => L-Serine. O-Phospho-L-serine + H2O <=> L-Serine + Orthophosphate (R00582, EC 3.1.3.3). Catalysed by phosphoserine phosphatase: BKK80_12790.

Reaction sequence 9:
1. L-Serine => O-Acetyl-L-serine. L-Serine + Acetyl-CoA <=> O-Acetyl-L-serine + CoA (R00586, EC 2.3.1.30). Catalysed by serine O-acetyltransferase: BKK80_09225.
2. O-Acetyl-L-serine + Hydrogen sulfide => L-Cysteine. O-Acetyl-L-serine + Hydrogen sulfide <=> L-Cysteine + Acetate (R00897, EC 2.5.1.47). Catalysed by cysteine synthase: BKK80_10590, BKK80_29965.

Reaction sequence 10:
1. Acetyl-CoA <=> Acetyl phosphate. Acetyl-CoA + Orthophosphate <=> CoA + Acetyl phosphate (R00230, EC 2.3.1.8). Catalysed by phosphate acetyltransferase: BKK80_05135, BKK80_30930.
2. Acetyl phosphate <=> Acetate. ATP + Acetate <=> ADP + Acetyl phosphate (R00315, EC 2.7.2.1). Catalysed by acetate kinase: BKK80_05130.

Reaction sequence 11 (genes listed for only part of it):
1. CO2 + D-Ribulose 1,5-bisphosphate => 3-Phospho-D-glycerate. Reaction R00024.
2. 3-Phospho-D-glycerate <=> 3-Phospho-D-glyceroyl phosphate. Reaction R01512 (BKK80_04775), as in step 3 of reaction sequence 3.
3. 3-Phospho-D-glyceroyl phosphate <=> D-Glyceraldehyde 3-phosphate. Reaction R01061 (BKK80_10695, BKK80_18135), as in step 2 of reaction sequence 3.
4. D-Glyceraldehyde 3-phosphate <=> Glycerone phosphate. Reaction R01015 (BKK80_07220), as in step 1 of reaction sequence 3.
5. D-Glyceraldehyde 3-phosphate + Glycerone phosphate <=> D-Fructose 1,6-bisphosphate. D-Fructose 1,6-bisphosphate <=> Glycerone phosphate + D-Glyceraldehyde 3-phosphate (R01068, EC 4.1.2.13). Catalysed by fructose-bisphosphate aldolase, class I: BKK80_30420; fructose-bisphosphate aldolase, class II: BKK80_04785.
6. D-Fructose 1,6-bisphosphate => D-Fructose 6-phosphate. D-Fructose 1,6-bisphosphate + H2O <=> D-Fructose 6-phosphate + Orthophosphate (R00762, EC 3.1.3.11). Catalysed by fructose-1,6-bisphosphatase I: BKK80_06970.
7. D-Fructose 6-phosphate + D-Glyceraldehyde 3-phosphate <=> D-Erythrose 4-phosphate + D-Xylulose 5-phosphate. Reaction R01067 (BKK80_16960, BKK80_16965, BKK80_18140), as in step 1 of reaction sequence 4.
8. D-Erythrose 4-phosphate + Glycerone phosphate => Sedoheptulose 1,7-bisphosphate. Sedoheptulose 1,7-bisphosphate <=> Glycerone phosphate + D-Erythrose 4-phosphate (R01829, EC 4.1.2.13). Catalysed by fructose-bisphosphate aldolase, class I: BKK80_30420; fructose-bisphosphate aldolase, class II: BKK80_04785.
9. From the product of step 7: D-Erythrose 4-phosphate + D-Fructose 6-phosphate <=> Sedoheptulose 7-phosphate + D-Glyceraldehyde 3-phosphate. Reaction R08575 (BKK80_14675), as in step 2 of reaction sequence 4.
10. From the product of step 8: Sedoheptulose 1,7-bisphosphate => Sedoheptulose 7-phosphate. Reaction R01845.
11. Sedoheptulose 7-phosphate + D-Glyceraldehyde 3-phosphate <=> D-Ribose 5-phosphate + D-Xylulose 5-phosphate. Reaction R01641 (BKK80_16960, BKK80_16965, BKK80_18140), as in step 3 of reaction sequence 4.
12. D-Ribose 5-phosphate <=> D-Ribulose 5-phosphate. Reaction R01056 (BKK80_14670), as in step 5 of reaction sequence 4.
13. From the product of step 11: D-Xylulose 5-phosphate <=> D-Ribulose 5-phosphate. Reaction R01529 (BKK80_18805), as in step 4 of reaction sequence 4.
14. D-Ribulose 5-phosphate => D-Ribulose 1,5-bisphosphate. Reaction R01523.

Reaction sequence 12 (genes listed for only part of it):
1. beta-D-Glucose 6-phosphate => D-Glucono-1,5-lactone 6-phosphate. Reaction R02736 (BKK80_20000, BKK80_31095), as in step 1 of reaction sequence 6. Alternatively: beta-D-Glucose 6-phosphate + NAD+ <=> D-Glucono-1,5-lactone 6-phosphate + NADH + H+ (R10907, EC 1.1.1.363). Catalysed by glucose-6-phosphate 1-dehydrogenase: BKK80_20000, BKK80_31095.
2. D-Glucono-1,5-lactone 6-phosphate => 6-Phospho-D-gluconate. Reaction R02035 (BKK80_19995), as in step 2 of reaction sequence 6.
3. 6-Phospho-D-gluconate => D-Ribulose 5-phosphate. Reaction R01528 or R10221.
4. D-Ribulose 5-phosphate <=> D-Xylulose 5-phosphate. Reaction R01529 (BKK80_18805), as in step 4 of reaction sequence 4.
5. From the product of step 3: D-Ribulose 5-phosphate <=> D-Ribose 5-phosphate. Reaction R01056 (BKK80_14670), as in step 5 of reaction sequence 4.
6. D-Ribose 5-phosphate + D-Xylulose 5-phosphate <=> Sedoheptulose 7-phosphate + D-Glyceraldehyde 3-phosphate. Reaction R01641 (BKK80_16960, BKK80_16965, BKK80_18140), as in step 3 of reaction sequence 4.
7. Sedoheptulose 7-phosphate + D-Glyceraldehyde 3-phosphate <=> D-Erythrose 4-phosphate + D-Fructose 6-phosphate. Reaction R08575 (BKK80_14675), as in step 2 of reaction sequence 4.
8. D-Erythrose 4-phosphate + D-Xylulose 5-phosphate <=> D-Fructose 6-phosphate + D-Glyceraldehyde 3-phosphate. Reaction R01067 (BKK80_16960, BKK80_16965, BKK80_18140), as in step 1 of reaction sequence 4.
9. D-Fructose 6-phosphate <=> alpha-D-Glucose 6-phosphate. alpha-D-Glucose 6-phosphate <=> D-Fructose 6-phosphate (R13199, EC 5.3.1.9). Catalysed by glucose-6-phosphate isomerase: BKK80_11645, BKK80_31090.
10. alpha-D-Glucose 6-phosphate <=> beta-D-Glucose 6-phosphate (R02739, EC 5.3.1.9). Catalysed by glucose-6-phosphate isomerase: BKK80_11645, BKK80_31090.

Reaction sequence 13 (genes listed for only part of it):
1. Acetyl-CoA <=> Pyruvate. Reaction R01196 or R10866.
2. Pyruvate => Phosphoenolpyruvate. ATP + Pyruvate + H2O <=> AMP + Phosphoenolpyruvate + Orthophosphate (R00199, EC 2.7.9.2). Catalysed by pyruvate, water dikinase: BKK80_10115.
3. Phosphoenolpyruvate => Oxaloacetate. Orthophosphate + Oxaloacetate <=> H2O + Phosphoenolpyruvate + CO2 (R00345, EC 4.1.1.31). Catalysed by phosphoenolpyruvate carboxylase: BKK80_17140.
- Alternative to steps 2-3: Pyruvate => Oxaloacetate. ATP + Pyruvate + HCO3- <=> ADP + Orthophosphate + Oxaloacetate (R00344, EC 6.4.1.1). Catalysed by pyruvate carboxylase: BKK80_29070.
4. Oxaloacetate <=> (S)-Malate. Reaction R00342 (BKK80_15905), as in step 10 of reaction sequence 1.
5. (S)-Malate <=> Fumarate. Reaction R01082 (BKK80_15410, fumC, BKK80_34475), as in step 9 of reaction sequence 1.
6. Fumarate <=> Succinate. Reaction R02164 (BKK80_15885, BKK80_15880, BKK80_15895, BKK80_15890), as in step 8 of reaction sequence 1.
7. Succinate <=> Succinyl-CoA. Reaction R00405 (BKK80_04680, BKK80_04675), as in step 7 of reaction sequence 1.
8. Succinyl-CoA <=> 2-Oxoglutarate. Reaction R01197.
9. 2-Oxoglutarate <=> Isocitrate. Reaction R00267 (BKK80_17700, BKK80_24610), as in step 3 of reaction sequence 1.
10. Isocitrate => cis-Aconitate. Reaction R01900 (BKK80_15930, BKK80_31940), as in step 2 of reaction sequence 1.
11. cis-Aconitate => Citrate. Reaction R01325 (BKK80_15930, BKK80_31940), as in step 2 of reaction sequence 1.
12. Citrate => (3S)-Citryl-CoA. Reaction R01322.
13. (3S)-Citryl-CoA => Oxaloacetate + Acetyl-CoA. Reaction R00354.

Reaction sequence 14 (genes listed for only part of it):
1. Glycine => L-Serine. 5,10-Methylenetetrahydrofolate + Glycine + H2O <=> Tetrahydrofolate + L-Serine (R00945, EC 2.1.2.1). Catalysed by glycine hydroxymethyltransferase: glyA (BKK80_16720).
2. L-Serine => Hydroxypyruvate. Reaction R00588.
3. Hydroxypyruvate => D-Glycerate. Reaction R01388.
4. D-Glycerate => 2-Phospho-D-glycerate. D-Glycerate + ATP <=> 2-Phospho-D-glycerate + ADP (R08572, EC 2.7.1.165). Catalysed by glycerate 2-kinase: BKK80_00395, BKK80_04105, BKK80_21540.
5. 2-Phospho-D-glycerate <=> Phosphoenolpyruvate. Reaction R00658 (BKK80_08070), as in step 5 of reaction sequence 3.
6. Phosphoenolpyruvate => Oxaloacetate. Reaction R00345 (BKK80_17140), as in step 3 of reaction sequence 13.
7. Oxaloacetate <=> (S)-Malate. Reaction R00342 (BKK80_15905), as in step 10 of reaction sequence 1.
8. (S)-Malate => L-Malyl-CoA. Reaction R01256.
9. L-Malyl-CoA <=> Glyoxylate. Reaction R00473.
10. Glyoxylate => Glycine. Reaction R00588.

Further reactions:
- Acetyl-CoA => Malonyl-CoA. ATP + Acetyl-CoA + HCO3- <=> ADP + Orthophosphate + Malonyl-CoA (R00742, EC 6.4.1.2). Catalysed by acetyl-CoA carboxylase, biotin carboxylase subunit: BKK80_18265; acetyl-CoA carboxylase carboxyl transferase subunit alpha: BKK80_09265; acetyl-CoA carboxylase carboxyl transferase subunit beta: BKK80_15785; acetyl-CoA carboxylase biotin carboxyl carrier protein: BKK80_02910, BKK80_18260, BKK80_23205; acetyl-CoA/propionyl-CoA/long-chain acyl-CoA carboxylase, biotin carboxylase, biotin carboxyl carrier protein: BKK80_12615.
- Propanoyl-CoA => (S)-Methylmalonyl-CoA. ATP + Propanoyl-CoA + HCO3- <=> ADP + Orthophosphate + (S)-Methylmalonyl-CoA (R01859, EC 6.4.1.3). Catalysed by acetyl-CoA/propionyl-CoA/long-chain acyl-CoA carboxylase, biotin carboxylase, biotin carboxyl carrier protein: BKK80_12615.
- 3-Methylfumaryl-CoA => (3S)-Citramalyl-CoA. 3-Methylfumaryl-CoA + H2O <=> (3S)-Citramalyl-CoA (R09282, EC 4.2.1.153). Catalysed by 3-methylfumaryl-CoA hydratase: BKK80_23050, BKK80_23835, BKK80_25505.
- Crotonoyl-CoA <=> (S)-3-Hydroxybutanoyl-CoA. (S)-3-Hydroxybutanoyl-CoA <=> Crotonoyl-CoA + H2O (R03026, EC 4.2.1.150). Catalysed by short-chain-enoyl-CoA hydratase: BKK80_20640, BKK80_29155.
- (S)-3-Hydroxybutanoyl-CoA <=> Acetoacetyl-CoA. (S)-3-Hydroxybutanoyl-CoA + NAD+ <=> Acetoacetyl-CoA + NADH + H+ (R01975, EC 1.1.1.35). Catalysed by 3-hydroxyacyl-CoA dehydrogenase: BKK80_04015, BKK80_07660, BKK80_11490, BKK80_25520, BKK80_26515, BKK80_30205.
- Acetoacetyl-CoA <=> Acetyl-CoA. 2 Acetyl-CoA <=> CoA + Acetoacetyl-CoA (R00238, EC 2.3.1.16, 2.3.1.9). Catalysed by acetyl-CoA C-acetyltransferase: BKK80_02570, BKK80_10390, BKK80_11480, BKK80_12820, BKK80_12860, BKK80_23415, BKK80_25525, BKK80_26580, BKK80_29085, BKK80_30200, BKK80_34010.
- Acetoacetyl-CoA <=> (R)-3-Hydroxybutanoyl-CoA. (R)-3-Hydroxybutanoyl-CoA + NADP+ <=> Acetoacetyl-CoA + NADPH + H+ (R01977, EC 1.1.1.36). Catalysed by acetoacetyl-CoA reductase: BKK80_10615, BKK80_12855, BKK80_30275.
- (R)-3-Hydroxybutanoyl-CoA <=> Crotonoyl-CoA. (R)-3-Hydroxybutanoyl-CoA <=> Crotonoyl-CoA + H2O (R03027, EC 4.2.1.55). Catalysed by 3-hydroxybutyryl-CoA dehydratase: BKK80_12135.
- alpha-D-Glucose => alpha-D-Glucose 6-phosphate. ATP + alpha-D-Glucose <=> ADP + alpha-D-Glucose 6-phosphate (R01786, EC 2.7.1.2). Catalysed by glucokinase: BKK80_19990.
- Acetate => Acetyl-CoA. ATP + Acetate + CoA <=> AMP + Diphosphate + Acetyl-CoA (R00235, EC 6.2.1.1). Catalysed by acetyl-CoA synthetase: BKK80_08100, BKK80_15405, BKK80_22745, BKK80_25330.
- 10-Formyltetrahydrofolate => 5,10-Methenyltetrahydrofolate. 5,10-Methenyltetrahydrofolate + H2O <=> 10-Formyltetrahydrofolate + H+ (R01655, EC 3.5.4.9). Catalysed by methylenetetrahydrofolate dehydrogenase (NADP+) / methenyltetrahydrofolate cyclohydrolase: BKK80_13150.
- 5,10-Methenyltetrahydrofolate => 5,10-Methylenetetrahydrofolate. 5,10-Methylenetetrahydrofolate + NADP+ <=> 5,10-Methenyltetrahydrofolate + NADPH (R01220, EC 1.5.1.5). Catalysed by methylenetetrahydrofolate dehydrogenase (NADP+) / methenyltetrahydrofolate cyclohydrolase: BKK80_13150.
- 5,10-Methylenetetrahydrofolate => 5-Methyltetrahydrofolate. 5-Methyltetrahydrofolate + NAD+ <=> 5,10-Methylenetetrahydrofolate + NADH + H+ (R07168, EC 1.5.1.54). Catalysed by methylenetetrahydrofolate reductase (NADH): BKK80_02940.
- Propanoyl-CoA => Propenoyl-CoA. Electron-transferring flavoprotein + Propanoyl-CoA <=> Reduced electron-transferring flavoprotein + Propenoyl-CoA (R04432, EC 1.3.8.1). Catalysed by butyryl-CoA dehydrogenase: BKK80_02580.
- 3-Oxopropanoate => Acetyl-CoA. 3-Oxopropanoate + CoA + NAD+ <=> Acetyl-CoA + CO2 + NADH + H+ (R00705, EC 1.2.1.18, 1.2.1.27). Catalysed by malonate-semialdehyde dehydrogenase (acetylating) / methylmalonate-semialdehyde dehydrogenase: BKK80_06945, BKK80_24495, BKK80_25325.
- 3-Oxopropanoate => Acetyl-CoA. 3-Oxopropanoate + CoA + NADP+ <=> Acetyl-CoA + CO2 + NADPH + H+ (R00706, EC 1.2.1.18). Catalysed by malonate-semialdehyde dehydrogenase (acetylating) / methylmalonate-semialdehyde dehydrogenase: BKK80_06945, BKK80_24495, BKK80_25325.
- 2-Dehydro-3-deoxy-D-gluconate => 2-Dehydro-3-deoxy-6-phospho-D-gluconate. ATP + 2-Dehydro-3-deoxy-D-gluconate <=> ADP + 2-Dehydro-3-deoxy-6-phospho-D-gluconate (R01541, EC 2.7.1.45). Catalysed by 2-dehydro-3-deoxygluconokinase: BKK80_25795.
- (S)-Malate <=> Pyruvate + CO2. (S)-Malate + NADP+ <=> Pyruvate + CO2 + NADPH + H+ (R00216, EC 1.1.1.40). Catalysed by malate dehydrogenase (oxaloacetate-decarboxylating)(NADP+): BKK80_01225, BKK80_06985, BKK80_18170.
- D-Ribose 5-phosphate <=> 5-Phospho-alpha-D-ribose 1-diphosphate. ATP + D-Ribose 5-phosphate <=> AMP + 5-Phospho-alpha-D-ribose 1-diphosphate (R01049, EC 2.7.6.1). Catalysed by ribose-phosphate pyrophosphokinase: BKK80_03580.
- 2-Oxoglutarate <=> L-Glutamate. L-Glutamate + NADP+ + H2O <=> 2-Oxoglutarate + Ammonia + NADPH + H+ (R00248, EC 1.4.1.3). Catalysed by glutamate dehydrogenase (NAD(P)+): BKK80_04070.
- Pyruvate => Acetyl-CoA. Pyruvate + CoA + NAD+ <=> Acetyl-CoA + CO2 + NADH + H+ (R00209, EC 1.2.1.104). Catalysed by pyruvate dehydrogenase E1 component: BKK80_13125; dihydrolipoyl dehydrogenase: BKK80_13110, BKK80_14555, BKK80_29170, BKK80_31530; pyruvate dehydrogenase E2 component (dihydrolipoyllysine-residue acetyltransferase): BKK80_13120, BKK80_20765, BKK80_31525.
- Succinate semialdehyde <=> 4-Hydroxybutanoic acid. 4-Hydroxybutanoic acid + NAD+ <=> Succinate semialdehyde + NADH + H+ (R01644, EC 1.1.1.61). Catalysed by 4-hydroxybutyrate dehydrogenase: BKK80_11385.
- Crotonoyl-CoA => Butanoyl-CoA. Butanoyl-CoA + NAD+ <=> Crotonoyl-CoA + NADH + H+ (R01171, EC 1.3.1.44). Catalysed by enoyl-[acyl-carrier protein] reductase / trans-2-enoyl-CoA reductase (NAD+): BKK80_24630.
- Butanoyl-CoA => Crotonoyl-CoA. Butanoyl-CoA + FAD <=> FADH2 + Crotonoyl-CoA (R01175, EC 1.3.8.1). Catalysed by butyryl-CoA dehydrogenase: BKK80_02580.
- (S)-3-Hydroxybutanoyl-CoA <=> Acetoacetyl-CoA. (S)-3-Hydroxybutanoyl-CoA + NADP+ <=> Acetoacetyl-CoA + NADPH + H+ (R01976, EC 1.1.1.157). Catalysed by 3-hydroxybutyryl-CoA dehydrogenase: BKK80_03205, BKK80_07585, BKK80_25295.
- 2-Oxoglutarate => Succinyl-CoA. 2-Oxoglutarate + CoA + NAD+ <=> Succinyl-CoA + CO2 + NADH + H+ (R08549, EC 1.2.1.105). Catalysed by 2-oxoglutarate dehydrogenase E1 component: BKK80_14565; dihydrolipoyl dehydrogenase: BKK80_13110, BKK80_14555, BKK80_29170, BKK80_31530; 2-oxoglutarate dehydrogenase E2 component (dihydrolipoamide succinyltransferase): BKK80_14560.
- alpha-D-Glucose 6-phosphate <=> beta-D-Fructose 6-phosphate (R02740, EC 5.3.1.9). Catalysed by glucose-6-phosphate isomerase: BKK80_11645, BKK80_31090.
- L-Serine => Ammonia + Pyruvate. L-Serine <=> Pyruvate + Ammonia (R00220, EC 4.3.1.17, 4.3.1.19). Catalysed by L-serine dehydratase: BKK80_00565, BKK80_24765; threonine dehydratase: BKK80_03855, BKK80_07485.
- Formate => CO2. Formate + NAD+ <=> H+ + CO2 + NADH (R00519, EC 1.17.1.9). Catalysed by formate dehydrogenase major subunit: BKK80_05105, BKK80_29650, BKK80_29655; formate dehydrogenase iron-sulfur subunit: BKK80_05100, BKK80_29660; formate dehydrogenase subunit delta: BKK80_05110; formate dehydrogenase subunit gamma: BKK80_05095, BKK80_29665.
- D-Gluconic acid => 6-Phospho-D-gluconate. ATP + D-Gluconic acid <=> ADP + 6-Phospho-D-gluconate (R01737, EC 2.7.1.12). Catalysed by gluconokinase: BKK80_08025.
- Formaldehyde => Formate. S-Formylglutathione + H2O <=> Formate + Glutathione (R00527, EC 3.1.2.12). Catalysed by S-formylglutathione hydrolase: BKK80_25455.
- Formaldehyde => Formate. S-(Hydroxymethyl)glutathione + NAD+ <=> S-Formylglutathione + NADH + H+ (R06983, EC 1.1.1.284). Catalysed by S-(hydroxymethyl)glutathione dehydrogenase / alcohol dehydrogenase: BKK80_23490, BKK80_25460, BKK80_32880.
- Formamide => Formate + Ammonia. Formamide + H2O <=> Formate + Ammonia (R00524, EC 3.5.1.49). Catalysed by formamidase: BKK80_29810, BKK80_34030.
- Links beta-D-Glucose and D-Glucono-1,5-lactone. beta-D-Glucose + NAD+ <=> D-Glucono-1,5-lactone + NADH + H+ (R01520, EC 1.1.1.47). Catalysed by glucose 1-dehydrogenase: BKK80_34300.
- D-Glucono-1,5-lactone => D-Gluconic acid. D-Glucono-1,5-lactone + H2O <=> D-Gluconic acid (R01519, EC 3.1.1.17). Catalysed by gluconolactonase: BKK80_31470.
- Links beta-D-Glucose and D-Glucono-1,5-lactone. beta-D-Glucose + NADP+ <=> D-Glucono-1,5-lactone + NADPH + H+ (R01521, EC 1.1.1.47). Catalysed by glucose 1-dehydrogenase: BKK80_34300.

This pathway is Carbon metabolism - Cupriavidus malaysiensis.
KEGG pathway cup01200
Class: Pathway map

Carbon metabolism is the most basic aspect of life. This map presents an overall view of central carbon metabolism, where the number of carbons is shown for each compound denoted by a circle, excluding a cofactor (CoA, CoM, THF, or THMPT) that is replaced by an asterisk. The map contains carbon utilization pathways of glycolysis (map00010), pentose phosphate pathway (map00030), and citrate cycle (map00020), and six known carbon fixation pathways (map00710 and map00720) as well as some pathways of methane metabolism (map00680). The six carbon fixation pathways are: (1) reductive pentose phosphate cycle (Calvin cycle) in plants and cyanobacteria that perform oxygenic photosynthesis, (2) reductive citrate cycle in photosynthetic green sulfur bacteria and some chemolithoautotrophs, (3) 3-hydroxypropionate bi-cycle in photosynthetic green nonsulfur bacteria, two variants of 4-hydroxybutyrate pathways in Crenarchaeota called (4) hydroxypropionate-hydroxybutyrate cycle and (5) dicarboxylate-hydroxybutyrate cycle, and (6) reductive acetyl-CoA pathway in methanogenic bacteria.

Modules complete in this genome:
- Serine biosynthesis, glycerate-3P => serine (M00020)
- Cysteine biosynthesis, serine => cysteine (M00021)
- Citrate cycle, first carbon oxidation, oxaloacetate => 2-oxoglutarate (M00010)
- Citrate cycle, second carbon oxidation, 2-oxoglutarate => oxaloacetate (M00011)
- Glyoxylate cycle (M00012)
- Glycolysis, core module involving three-carbon compounds (M00002)
- PRPP biosynthesis, ribose-5P => PRPP (M00005)
- Pentose phosphate pathway, non-oxidative phase, fructose-6P => ribose-5P (M00007)
- Entner-Doudoroff pathway, glucose-6P => glyceraldehyde-3P + pyruvate (M00008)
- Citrate cycle (TCA cycle, Krebs cycle) (M00009)
- Glycine cleavage system (M00621)
- Phosphate acetyltransferase-acetate kinase pathway, acetyl-CoA => acetate (M00579)
- CAM (Crassulacean acid metabolism), dark (M00168)
- Pyruvate oxidation, pyruvate => acetyl-CoA (M00307)
- Methylcitrate cycle (M00982)
